Psychrobacter_sp_S7_bc06_testmultiplegenomes (TheMEMOLab/SalmonMicrobialGenomeAtlas_SMGA): Glycerophospholipid metabolism (part 1 of 2)
Organism: an organism or community that the file does not name
151 reactions and 21 genes.

1. diacylglycerol kinase (n-C12:0) (DAGK120)
   1,2-Diacyl-sn-glycerol (didodecanoyl, n-C12:0) + ATP => ADP + H+ + 1,2-didodecanoyl-sn-glycerol 3-phosphate  (cytosol)
   Genes: Psychrobacter_sp._S7_bc06__testmultiplegenomes.RAST.CDS.1911

2. CDP-diacylglycerol synthetase (n-C12:0) (DASYN120), EC 2.7.7.41
   CTP + H+ + 1,2-didodecanoyl-sn-glycerol 3-phosphate => CDP-1,2-didodecanoylglycerol + Diphosphate  (cytosol)
   Genes: Psychrobacter_sp._S7_bc06__testmultiplegenomes.RAST.CDS.773 or Psychrobacter_sp._S7_bc06__testmultiplegenomes.RAST.CDS.691

3. Phosphatidylglycerol synthase (n-C12:0) (PGSA120), EC 2.7.8.5
   CDP-1,2-didodecanoylglycerol + Glycerol 3-phosphate => CMP + H+ + Phosphatidylglycerophosphate (didodecanoyl, n-C12:0)  (cytosol)
   Genes: Psychrobacter_sp._S7_bc06__testmultiplegenomes.RAST.CDS.215

4. phosphatidylglycerol phosphate phosphatase (n-C14:0) (PGPP120), EC 3.1.3.27
   H2O + Phosphatidylglycerophosphate (didodecanoyl, n-C12:0) => Phosphatidylglycerol (didodecanoyl, n-C12:0) + phosphate  (cytosol)
   Genes: Psychrobacter_sp._S7_bc06__testmultiplegenomes.RAST.CDS.2595

5. Phosphatidylserine syntase (n-C12:0) (PSSA120), EC 2.7.8.8
   CDP-1,2-didodecanoylglycerol + L-serine => CMP + H+ + phosphatidylserine (didodecanoyl, n-C12:0)  (cytosol)
   Genes: Psychrobacter_sp._S7_bc06__testmultiplegenomes.RAST.CDS.634

6. Phosphatidylserine decarboxylase (n-C12:0) (PSD120), EC 4.1.1.65
   H+ + phosphatidylserine (didodecanoyl, n-C12:0) => CO2 + phosphatidylethanolamine (didodecanoyl, n-C12:0)  (cytosol)
   Genes: Psychrobacter_sp._S7_bc06__testmultiplegenomes.RAST.CDS.2386

7. diacylglycerol kinase (n-C14:0) (DAGK140)
   1,2-Diacyl-sn-glycerol (ditetradecanoyl, n-C14:0) + ATP => ADP + H+ + 1,2-ditetradecanoyl-sn-glycerol 3-phosphate  (cytosol)
   Genes: Psychrobacter_sp._S7_bc06__testmultiplegenomes.RAST.CDS.1911

8. CDP-diacylglycerol synthetase (n-C14:0) (DASYN140), EC 2.7.7.41
   CTP + H+ + 1,2-ditetradecanoyl-sn-glycerol 3-phosphate => CDP-1,2-ditetradecanoylglycerol + Diphosphate  (cytosol)
   Genes: Psychrobacter_sp._S7_bc06__testmultiplegenomes.RAST.CDS.773 or Psychrobacter_sp._S7_bc06__testmultiplegenomes.RAST.CDS.691

9. Phosphatidylglycerol synthase (n-C14:0) (PGSA140)
   CDP-1,2-ditetradecanoylglycerol + Glycerol 3-phosphate => CMP + H+ + Phosphatidylglycerophosphate (ditetradecanoyl, n-C14:0)  (cytosol)
   Genes: Psychrobacter_sp._S7_bc06__testmultiplegenomes.RAST.CDS.215

10. phosphatidylglycerol phosphate phosphatase (n-C14:0) (PGPP140)
   H2O + Phosphatidylglycerophosphate (ditetradecanoyl, n-C14:0) => Phosphatidylglycerol (ditetradecanoyl, n-C14:0) + phosphate  (cytosol)
   Genes: Psychrobacter_sp._S7_bc06__testmultiplegenomes.RAST.CDS.2595

11. Phosphatidylserine syntase (n-C14:0) (PSSA140)
   CDP-1,2-ditetradecanoylglycerol + L-serine => CMP + H+ + phosphatidylserine (ditetradecanoyl, n-C14:0)  (cytosol)
   Genes: Psychrobacter_sp._S7_bc06__testmultiplegenomes.RAST.CDS.634

12. Phosphatidylserine decarboxylase (n-C14:0) (PSD140)
   H+ + phosphatidylserine (ditetradecanoyl, n-C14:0) => CO2 + phosphatidylethanolamine (ditetradecanoyl, n-C14:0)  (cytosol)
   Genes: Psychrobacter_sp._S7_bc06__testmultiplegenomes.RAST.CDS.2386

13. diacylglycerol kinase (n-C14:1) (DAGK141)
   1,2-Diacyl-sn-glycerol (ditetradec-7-enoyl, n-C14:1) + ATP => ADP + H+ + 1,2-ditetradec-7-enoyl-sn-glycerol 3-phosphate  (cytosol)
   Genes: Psychrobacter_sp._S7_bc06__testmultiplegenomes.RAST.CDS.1911

14. CDP-diacylglycerol synthetase (n-C14:1) (DASYN141), EC 2.7.7.41
   CTP + H+ + 1,2-ditetradec-7-enoyl-sn-glycerol 3-phosphate => CDP-1,2-ditetradec-7-enoylglycerol + Diphosphate  (cytosol)
   Genes: Psychrobacter_sp._S7_bc06__testmultiplegenomes.RAST.CDS.773 or Psychrobacter_sp._S7_bc06__testmultiplegenomes.RAST.CDS.691

15. Phosphatidylglycerol synthase (n-C14:1) (PGSA141)
   CDP-1,2-ditetradec-7-enoylglycerol + Glycerol 3-phosphate => CMP + H+ + Phosphatidylglycerophosphate (ditetradec-7-enoyl, n-C14:1)  (cytosol)
   Genes: Psychrobacter_sp._S7_bc06__testmultiplegenomes.RAST.CDS.215

16. phosphatidylglycerol phosphate phosphatase (n-C14:1) (PGPP141)
   H2O + Phosphatidylglycerophosphate (ditetradec-7-enoyl, n-C14:1) => Phosphatidylglycerol (ditetradec-7-enoyl, n-C14:1) + phosphate  (cytosol)
   Genes: Psychrobacter_sp._S7_bc06__testmultiplegenomes.RAST.CDS.2595

17. Phosphatidylserine syntase (n-C14:1) (PSSA141)
   CDP-1,2-ditetradec-7-enoylglycerol + L-serine => CMP + H+ + phosphatidylserine (ditetradec-7-enoyl, n-C14:1)  (cytosol)
   Genes: Psychrobacter_sp._S7_bc06__testmultiplegenomes.RAST.CDS.634

18. Phosphatidylserine decarboxylase (n-C14:1) (PSD141)
   H+ + phosphatidylserine (ditetradec-7-enoyl, n-C14:1) => CO2 + phosphatidylethanolamine (ditetradec-7-enoyl, n-C14:1)  (cytosol)
   Genes: Psychrobacter_sp._S7_bc06__testmultiplegenomes.RAST.CDS.2386

19. diacylglycerol kinase (n-C16:0) (DAGK160), EC 2.7.1.107
   1,2-Diacyl-sn-glycerol (dihexadecanoyl, n-C16:0) + ATP => ADP + H+ + 1,2-dihexadecanoyl-sn-glycerol 3-phosphate  (cytosol)
   Genes: Psychrobacter_sp._S7_bc06__testmultiplegenomes.RAST.CDS.1911

20. CDP-diacylglycerol synthetase (n-C16:0) (DASYN160), EC 2.7.7.41
   CTP + H+ + 1,2-dihexadecanoyl-sn-glycerol 3-phosphate => CDP-1,2-dihexadecanoylglycerol + Diphosphate  (cytosol)
   Genes: Psychrobacter_sp._S7_bc06__testmultiplegenomes.RAST.CDS.691 or Psychrobacter_sp._S7_bc06__testmultiplegenomes.RAST.CDS.773

21. Phosphatidylglycerol synthase (n-C16:0) (PGSA160), EC 2.7.8.5
   CDP-1,2-dihexadecanoylglycerol + Glycerol 3-phosphate => CMP + H+ + Phosphatidylglycerophosphate (dihexadecanoyl, n-C16:0)  (cytosol)
   Genes: Psychrobacter_sp._S7_bc06__testmultiplegenomes.RAST.CDS.215

22. phosphatidylglycerol phosphate phosphatase (n-C16:0) (PGPP160), EC 3.1.3.27
   H2O + Phosphatidylglycerophosphate (dihexadecanoyl, n-C16:0) => Phosphatidylglycerol (dihexadecanoyl, n-C16:0) + phosphate  (cytosol)
   Genes: Psychrobacter_sp._S7_bc06__testmultiplegenomes.RAST.CDS.2595

23. Phosphatidylserine syntase (n-C16:0) (PSSA160), EC 2.7.8.8
   CDP-1,2-dihexadecanoylglycerol + L-serine => CMP + H+ + phosphatidylserine (dihexadecanoyl, n-C16:0)  (cytosol)
   Genes: Psychrobacter_sp._S7_bc06__testmultiplegenomes.RAST.CDS.634

24. Phosphatidylserine decarboxylase (n-C16:0) (PSD160), EC 4.1.1.65
   H+ + phosphatidylserine (dihexadecanoyl, n-C16:0) => CO2 + phosphatidylethanolamine (dihexadecanoyl, n-C16:0)  (cytosol)
   Genes: Psychrobacter_sp._S7_bc06__testmultiplegenomes.RAST.CDS.2386

25. diacylglycerol kinase (n-C16:1) (DAGK161)
   1,2-Diacyl-sn-glycerol (dihexadec-9-enoyl, n-C16:1) + ATP => ADP + H+ + 1,2-dihexadec-9-enoyl-sn-glycerol 3-phosphate  (cytosol)
   Genes: Psychrobacter_sp._S7_bc06__testmultiplegenomes.RAST.CDS.1911

26. CDP-diacylglycerol synthetase (n-C16:1) (DASYN161), EC 2.7.7.41
   CTP + H+ + 1,2-dihexadec-9-enoyl-sn-glycerol 3-phosphate => CDP-1,2-dihexadec-9-enoylglycerol + Diphosphate  (cytosol)
   Genes: Psychrobacter_sp._S7_bc06__testmultiplegenomes.RAST.CDS.773 or Psychrobacter_sp._S7_bc06__testmultiplegenomes.RAST.CDS.691

27. Phosphatidylglycerol synthase (n-C16:1) (PGSA161), EC 2.7.8.5
   CDP-1,2-dihexadec-9-enoylglycerol + Glycerol 3-phosphate => CMP + H+ + Phosphatidylglycerophosphate (dihexadec-9-enoyl, n-C16:1)  (cytosol)
   Genes: Psychrobacter_sp._S7_bc06__testmultiplegenomes.RAST.CDS.215

28. phosphatidylglycerol phosphate phosphatase (n-C16:1) (PGPP161), EC 3.1.3.27
   H2O + Phosphatidylglycerophosphate (dihexadec-9-enoyl, n-C16:1) => Phosphatidylglycerol (dihexadec-9-enoyl, n-C16:1) + phosphate  (cytosol)
   Genes: Psychrobacter_sp._S7_bc06__testmultiplegenomes.RAST.CDS.2595

29. Phosphatidylserine syntase (n-C16:1) (PSSA161), EC 2.7.8.8
   CDP-1,2-dihexadec-9-enoylglycerol + L-serine => CMP + H+ + phosphatidylserine (dihexadec-9-enoyl, n-C16:1)  (cytosol)
   Genes: Psychrobacter_sp._S7_bc06__testmultiplegenomes.RAST.CDS.634

30. Phosphatidylserine decarboxylase (n-C16:1) (PSD161), EC 4.1.1.65
   H+ + phosphatidylserine (dihexadec-9-enoyl, n-C16:1) => CO2 + phosphatidylethanolamine (dihexadec-9enoyl, n-C16:1)  (cytosol)
   Genes: Psychrobacter_sp._S7_bc06__testmultiplegenomes.RAST.CDS.2386

31. diacylglycerol kinase (n-C18:0) (DAGK180)
   1,2-Diacyl-sn-glycerol (dioctadecanoyl, n-C18:0) + ATP => ADP + H+ + 1,2-dioctadecanoyl-sn-glycerol 3-phosphate  (cytosol)
   Genes: Psychrobacter_sp._S7_bc06__testmultiplegenomes.RAST.CDS.1911

32. CDP-diacylglycerol synthetase (n-C18:0) (DASYN180), EC 2.7.7.41
   CTP + H+ + 1,2-dioctadecanoyl-sn-glycerol 3-phosphate => CDP-1,2-dioctadecanoylglycerol + Diphosphate  (cytosol)
   Genes: Psychrobacter_sp._S7_bc06__testmultiplegenomes.RAST.CDS.691 or Psychrobacter_sp._S7_bc06__testmultiplegenomes.RAST.CDS.773

33. Phosphatidylglycerol synthase (n-C18:0) (PGSA180), EC 2.7.8.5
   CDP-1,2-dioctadecanoylglycerol + Glycerol 3-phosphate => CMP + H+ + Phosphatidylglycerophosphate (dioctadecanoyl, n-C18:0)  (cytosol)
   Genes: Psychrobacter_sp._S7_bc06__testmultiplegenomes.RAST.CDS.215

34. phosphatidylglycerol phosphate phosphatase (n-C18:0) (PGPP180), EC 3.1.3.27
   H2O + Phosphatidylglycerophosphate (dioctadecanoyl, n-C18:0) => Phosphatidylglycerol (dioctadecanoyl, n-C18:0) + phosphate  (cytosol)
   Genes: Psychrobacter_sp._S7_bc06__testmultiplegenomes.RAST.CDS.2595

35. stearoyl-cardiolipin synthase (CLPNS180)
   2 Phosphatidylglycerol (dioctadecanoyl, n-C18:0) <=> cardiolipin (tetraoctadecanoyl, n-C18:0) + Glycerol  (cytosol)

36. Glycerol Kinase (GLYK), EC 2.7.1.30
   ATP + Glycerol => ADP + Glycerol 3-phosphate + H+  (cytosol)
   Genes: Psychrobacter_sp._S7_bc06__testmultiplegenomes.RAST.CDS.986 or Psychrobacter_sp._S7_bc06__testmultiplegenomes.RAST.CDS.2708

37. glycerol-3-phosphate acyltransferase (C12:0) (G3PAT120), EC 2.3.1.15
   Dodecanoyl-ACP (n-C12:0ACP) + Glycerol 3-phosphate => 1-acyl-sn-glycerol 3-phosphate(2-) + acyl carrier protein  (cytosol)
   Genes: Psychrobacter_sp._S7_bc06__testmultiplegenomes.RAST.CDS.135 or Psychrobacter_sp._S7_bc06__testmultiplegenomes.RAST.CDS.589

38. Lysophospholipase L1 (2-acylglycerophosphotidate, n-C12:0) (LPLIPAL1A120)
   1-acyl-sn-glycerol 3-phosphate(2-) + H2O => laurate + Glycerol 3-phosphate + H+  (cytosol)
   Genes: Psychrobacter_sp._S7_bc06__testmultiplegenomes.RAST.CDS.757 or Psychrobacter_sp._S7_bc06__testmultiplegenomes.RAST.CDS.1741

39. glycerol-3-phosphate acyltransferase (C14:0) (G3PAT140), EC 2.3.1.15
   Glycerol 3-phosphate + Myristoyl-ACP (n-C14:0ACP) => 1-tetradecanoyl-sn-glycerol 3-phosphate + acyl carrier protein  (cytosol)
   Genes: Psychrobacter_sp._S7_bc06__testmultiplegenomes.RAST.CDS.135

40. 1-tetradecanoyl-sn-glycerol 3-phosphate O-acyltransferase (n-C14:0) (AGPAT140), EC 2.3.1.51
   1-tetradecanoyl-sn-glycerol 3-phosphate + Myristoyl-ACP (n-C14:0ACP) => acyl carrier protein + 1,2-ditetradecanoyl-sn-glycerol 3-phosphate  (cytosol)
   Genes: Psychrobacter_sp._S7_bc06__testmultiplegenomes.RAST.CDS.441

41. hexadecanoyl-ACP[acyl-carrier-protein] transferase (PMTCOATA)
   CoA + Palmitoyl-ACP (n-C16:0ACP) <=> acyl carrier protein + Palmitoyl-CoA (n-C16:0CoA)  (cytosol)
   Genes: Psychrobacter_sp._S7_bc06__testmultiplegenomes.RAST.CDS.587

42. stearyl-ACP[acyl-carrier-protein] transferase (STCOATA)
   CoA + Octadecanoyl-ACP (n-C18:0ACP) <=> acyl carrier protein + Stearoyl-CoA (n-C18:0CoA)  (cytosol)
   Genes: Psychrobacter_sp._S7_bc06__testmultiplegenomes.RAST.CDS.587

43. tetradecanoyl-ACP[acyl-carrier-protein] transferase (TDCOATA)
   CoA + Myristoyl-ACP (n-C14:0ACP) <=> acyl carrier protein + Tetradecanoyl-CoA (n-C14:0CoA)  (cytosol)
   Genes: Psychrobacter_sp._S7_bc06__testmultiplegenomes.RAST.CDS.587

44. Lysophospholipase L1 (2-acylglycerophosphotidate, n-C14:0) (LPLIPAL1A140)
   1-tetradecanoyl-sn-glycerol 3-phosphate + H2O => Glycerol 3-phosphate + H+ + tetradecanoate (n-C14:0)  (cytosol)
   Genes: Psychrobacter_sp._S7_bc06__testmultiplegenomes.RAST.CDS.1741 or Psychrobacter_sp._S7_bc06__testmultiplegenomes.RAST.CDS.757

45. glycerol-3-phosphate acyltransferase (C14:1) (G3PAT141), EC 2.3.1.15
   Glycerol 3-phosphate + cis-tetradec-7-enoyl-[acyl-carrier protein] (n-C14:1) => 1-tetradec-7-enoyl-sn-glycerol 3-phosphate + acyl carrier protein  (cytosol)
   Genes: Psychrobacter_sp._S7_bc06__testmultiplegenomes.RAST.CDS.135 or Psychrobacter_sp._S7_bc06__testmultiplegenomes.RAST.CDS.589

46. Lysophospholipase L1 (2-acylglycerophosphotidate, n-C14:1) (LPLIPAL1A141)
   1-tetradec-7-enoyl-sn-glycerol 3-phosphate + H2O => Glycerol 3-phosphate + H+ + tetradecenoate (n-C14:1)  (cytosol)
   Genes: Psychrobacter_sp._S7_bc06__testmultiplegenomes.RAST.CDS.757 or Psychrobacter_sp._S7_bc06__testmultiplegenomes.RAST.CDS.1741

47. glycerol-3-phosphate acyltransferase (C16:0) (G3PAT160), EC 2.3.1.15
   Glycerol 3-phosphate + Palmitoyl-ACP (n-C16:0ACP) => 1-hexadecanoyl-sn-glycerol 3-phosphate + acyl carrier protein  (cytosol)
   Genes: Psychrobacter_sp._S7_bc06__testmultiplegenomes.RAST.CDS.135 or Psychrobacter_sp._S7_bc06__testmultiplegenomes.RAST.CDS.589

48. Lysophospholipase L1 (2-acylglycerophosphotidate, n-C16:0) (LPLIPAL1A160)
   1-hexadecanoyl-sn-glycerol 3-phosphate + H2O => Glycerol 3-phosphate + H+ + Hexadecanoate (n-C16:0)  (cytosol)
   Genes: Psychrobacter_sp._S7_bc06__testmultiplegenomes.RAST.CDS.1741 or Psychrobacter_sp._S7_bc06__testmultiplegenomes.RAST.CDS.757

49. glycerol-3-phosphate acyltransferase (C16:1) (G3PAT161), EC 2.3.1.15
   Glycerol 3-phosphate + cis-hexadec-9-enoyl-[acyl-carrier protein] (n-C16:1) => 1-hexadec-9-enoyl-sn-glycerol 3-phosphate + acyl carrier protein  (cytosol)
   Genes: Psychrobacter_sp._S7_bc06__testmultiplegenomes.RAST.CDS.135

50. Lysophospholipase L1 (2-acylglycerophosphotidate, n-C16:1) (LPLIPAL1A161)
   1-hexadec-9-enoyl-sn-glycerol 3-phosphate + H2O => Glycerol 3-phosphate + H+ + Hexadecenoate (n-C16:1)  (cytosol)
   Genes: Psychrobacter_sp._S7_bc06__testmultiplegenomes.RAST.CDS.1741 or Psychrobacter_sp._S7_bc06__testmultiplegenomes.RAST.CDS.757

51. glycerol-3-phosphate acyltransferase (C18:0) (G3PAT180), EC 2.3.1.15
   Glycerol 3-phosphate + Octadecanoyl-ACP (n-C18:0ACP) => 1-octadecanoyl-sn-glycerol 3-phosphate + acyl carrier protein  (cytosol)
   Genes: Psychrobacter_sp._S7_bc06__testmultiplegenomes.RAST.CDS.135

52. Lysophospholipase L1 (2-acylglycerophosphotidate, n-C18:0) (LPLIPAL1A180)
   1-octadecanoyl-sn-glycerol 3-phosphate + H2O => Glycerol 3-phosphate + H+ + octadecanoate (n-C18:0)  (cytosol)
   Genes: Psychrobacter_sp._S7_bc06__testmultiplegenomes.RAST.CDS.757 or Psychrobacter_sp._S7_bc06__testmultiplegenomes.RAST.CDS.1741

53. glycerol-3-phosphate acyltransferase (C18:1) (G3PAT181), EC 2.3.1.15
   Glycerol 3-phosphate + cis-octadec-11-enoyl-[acyl-carrier protein] (n-C18:1) => 1-octadec-11-enoyl-sn-glycerol 3-phosphate + acyl carrier protein  (cytosol)
   Genes: Psychrobacter_sp._S7_bc06__testmultiplegenomes.RAST.CDS.135

54. 1-octadec-7-enoyl-sn-glycerol 3-phosphate O-acyltransferase (n-C18:1) (AGPAT181), EC 2.3.1.51
   1-octadec-11-enoyl-sn-glycerol 3-phosphate + cis-octadec-11-enoyl-[acyl-carrier protein] (n-C18:1) => acyl carrier protein + 1,2-dioctadec-11-enoyl-sn-glycerol 3-phosphate  (cytosol)
   Genes: Psychrobacter_sp._S7_bc06__testmultiplegenomes.RAST.CDS.441

55. CDP-diacylglycerol synthetase (n-C18:1) (DASYN181), EC 2.7.7.41
   CTP + H+ + 1,2-dioctadec-11-enoyl-sn-glycerol 3-phosphate => CDP-1,2-dioctadec-11-enoylglycerol + Diphosphate  (cytosol)
   Genes: Psychrobacter_sp._S7_bc06__testmultiplegenomes.RAST.CDS.773 or Psychrobacter_sp._S7_bc06__testmultiplegenomes.RAST.CDS.691

56. Phosphatidylglycerol synthase (n-C18:1) (PGSA181), EC 2.7.8.5
   CDP-1,2-dioctadec-11-enoylglycerol + Glycerol 3-phosphate => CMP + H+ + Phosphatidylglycerophosphate (dioctadec-11-enoyl, n-C18:1)  (cytosol)
   Genes: Psychrobacter_sp._S7_bc06__testmultiplegenomes.RAST.CDS.215

57. phosphatidylglycerol phosphate phosphatase (n-C18:1) (PGPP181), EC 3.1.3.27
   H2O + Phosphatidylglycerophosphate (dioctadec-11-enoyl, n-C18:1) => Phosphatidylglycerol (dioctadec-11-enoyl, n-C18:1) + phosphate  (cytosol)
   Genes: Psychrobacter_sp._S7_bc06__testmultiplegenomes.RAST.CDS.2595

58. Phosphatidylserine syntase (n-C18:1) (PSSA181), EC 2.7.8.8
   CDP-1,2-dioctadec-11-enoylglycerol + L-serine => CMP + H+ + phosphatidylserine (dioctadec-11-enoyl, n-C18:1)  (cytosol)
   Genes: Psychrobacter_sp._S7_bc06__testmultiplegenomes.RAST.CDS.634

59. Phosphatidylserine decarboxylase (n-C18:1) (PSD181), EC 4.1.1.65
   H+ + phosphatidylserine (dioctadec-11-enoyl, n-C18:1) => CO2 + phosphatidylethanolamine (dioctadec-11-enoyl, n-C18:1)  (cytosol)
   Genes: Psychrobacter_sp._S7_bc06__testmultiplegenomes.RAST.CDS.2386

60. Lysophospholipase L1 (2-acylglycerophosphotidate, n-C18:1) (LPLIPAL1A181)
   1-octadec-11-enoyl-sn-glycerol 3-phosphate + H2O => Glycerol 3-phosphate + H+ + octadecenoate (n-C18:1)  (cytosol)
   Genes: Psychrobacter_sp._S7_bc06__testmultiplegenomes.RAST.CDS.1741 or Psychrobacter_sp._S7_bc06__testmultiplegenomes.RAST.CDS.757

61. anteisopentadecanoyl-glycerol-3-phosphate O-acyltransferase (G3PATAI15)
   fa4coa,Anteiso-C15:0 CoA Anteisopentadecanoyl-CoA + Glycerol 3-phosphate + H+ => 1-anteisopentadecanoyl-sn-glycerol 3-phosphate (12-methyl-tetradecanoyl, anteiso-C15) + CoA  (cytosol)
   Genes: Psychrobacter_sp._S7_bc06__testmultiplegenomes.RAST.CDS.135

62. anteisoheptadecanoyl-glycerol-3-phosphate O-acyltransferase (G3PATAI17)
   fa12coa,Anteiso-C17:0 CoA Anteisoheptadecanoyl-CoA + Glycerol 3-phosphate => 1-anteisoheptadecanoyl-sn-glycerol 3-phosphate (14-methyl-hexadecanoyl, anteiso-C17) + CoA  (cytosol)
   Genes: Psychrobacter_sp._S7_bc06__testmultiplegenomes.RAST.CDS.135

63. isotetradecanoyl-glycerol-3-phosphate O-acyltransferase (G3PATI14)
   Glycerol 3-phosphate + H+ + fa1coa,Iso-C14:0 CoA Isotetradecanoyl-CoA => 1-isotetradecanoyl-sn-glycerol 3-phosphate (12-methyl-tridecanoyl, iso-C14) + CoA  (cytosol)
   Genes: Psychrobacter_sp._S7_bc06__testmultiplegenomes.RAST.CDS.135

64. isopentadecanoyl-glycerol-3-phosphate O-acyltransferase (G3PATI15)
   Glycerol 3-phosphate + H+ + fa3coa,Iso-C15:0 CoA Isopentadecanoyl-CoA => 1-isopentadecanoyl-sn-glycerol 3-phosphate (13-methyl-tetradecanoyl, iso-C15) + CoA  (cytosol)
   Genes: Psychrobacter_sp._S7_bc06__testmultiplegenomes.RAST.CDS.135

65. isohexadecanoyl-glycerol-3-phosphate O-acyltransferase (G3PATI16)
   Glycerol 3-phosphate + H+ + fa6coa,Iso-C16:0 CoA Isohexadecanoyl-CoA => 1-isohexadecanoyl-sn-glycerol 3-phosphate (14-methyl-pentadecanoyl, iso-C16) + CoA  (cytosol)
   Genes: Psychrobacter_sp._S7_bc06__testmultiplegenomes.RAST.CDS.135

66. isoheptadecanoyl-glycerol-3-phosphate O-acyltransferase (G3PATI17)
   Glycerol 3-phosphate + fa11coa, Iso-C17:0 CoA Isoheptadecanoyl-CoA => 1-isoheptadecanoyl-sn-glycerol 3-phosphate (15-methyl-hexadecanoyl, iso-C17) + CoA  (cytosol)
   Genes: Psychrobacter_sp._S7_bc06__testmultiplegenomes.RAST.CDS.135

67. Glycerol-3-Phosphate Dehydrogenase (NAD) (G3PD1), EC 1.1.1.8, 1.1.1.94
   Glycerol 3-phosphate + NAD+ <=> Dihydroxyacetone phosphate + H+ + NADH  (cytosol)
   Genes: Psychrobacter_sp._S7_bc06__testmultiplegenomes.RAST.CDS.1055

68. Alkaline Phosphatase (ALKP), EC 3.1.3, 3.1.3.1, 3.1.3.2
   Dihydroxyacetone phosphate + H2O => glycerone + phosphate  (cytosol)
   Genes: Psychrobacter_sp._S7_bc06__testmultiplegenomes.RAST.CDS.2660

69. glycerol-3-phosphate dehydrogenase (NADP) (G3PD2), EC 1.1.1.94
   Glycerol 3-phosphate + NADP+ => Dihydroxyacetone phosphate + H+ + NADPH  (cytosol)
   Genes: Psychrobacter_sp._S7_bc06__testmultiplegenomes.RAST.CDS.1055

70. glycerol-3-phosphate dehydrogenase (ubiquinone-8) (G3PD5)
   Glycerol 3-phosphate + Ubiquinone-8 => Dihydroxyacetone phosphate + Ubiquinol-8  (cytosol)
   Genes: Psychrobacter_sp._S7_bc06__testmultiplegenomes.RAST.CDS.2709

71. glycerol-3-phosphate dehydrogenase (menaquinone-8) (G3PD6)
   Glycerol 3-phosphate + Menaquinone 8 => Dihydroxyacetone phosphate + Menaquinol 8  (cytosol)
   Genes: Psychrobacter_sp._S7_bc06__testmultiplegenomes.RAST.CDS.2709

72. glycerol-3-phosphate dehydrogenase (demethylmenaquinone-8) (G3PD7), EC 1.1.99.5
   2-Demethylmenaquinone 8 + Glycerol 3-phosphate => 2-Demethylmenaquinol 8 + Dihydroxyacetone phosphate  (cytosol)
   Genes: Psychrobacter_sp._S7_bc06__testmultiplegenomes.RAST.CDS.2709

73. glycerol 3 phosphate dehydrogenase FAD irreversible (G3PD8i)
   FAD + Glycerol 3-phosphate => Dihydroxyacetone phosphate + FADH2  (cytosol)
   Genes: Psychrobacter_sp._S7_bc06__testmultiplegenomes.RAST.CDS.2709

74. anteisopentadecanoyl-CDPdiacylglycerolsn-glycerol-3-phosphate 3-phosphatidyltransferase (PGSAAI15)
   CDP-1,2-dianteisopentadecanoylglycerol (12-methyl-tetradecanoyl, anteiso-C15) + Glycerol 3-phosphate => CMP + H+ + Phosphatidylglycerophosphate (12-methyl-tetradecanoyl, anteiso-C15)  (cytosol)
   Genes: Psychrobacter_sp._S7_bc06__testmultiplegenomes.RAST.CDS.215

75. anteisopentadecanoyl-Phosphatidylglycerophosphate phosphohydrolase (PGPPAI15)
   H2O + Phosphatidylglycerophosphate (12-methyl-tetradecanoyl, anteiso-C15) => Phosphatidylglycerol (12-methyl-tetradecanoyl, anteiso-C15) + phosphate  (cytosol)
   Genes: Psychrobacter_sp._S7_bc06__testmultiplegenomes.RAST.CDS.2595

76. anteisoheptadecanoyl-CDPdiacylglycerolsn-glycerol-3-phosphate 3-phosphatidyltransferase (PGSAAI17)
   CDP-1,2-dianteisoheptadecanoylglycerol (14-methyl-hexadecanoyl, anteiso-C17) + Glycerol 3-phosphate => CMP + H+ + Phosphatidylglycerophosphate (14-methyl-hexadecanoyl, anteiso-C17)  (cytosol)
   Genes: Psychrobacter_sp._S7_bc06__testmultiplegenomes.RAST.CDS.215

77. anteisoheptadecanoyl-Phosphatidylglycerophosphate phosphohydrolase (PGPPAI17)
   H2O + Phosphatidylglycerophosphate (14-methyl-hexadecanoyl, anteiso-C17) => Phosphatidylglycerol (14-methyl-hexadecanoyl, anteiso-C17) + phosphate  (cytosol)
   Genes: Psychrobacter_sp._S7_bc06__testmultiplegenomes.RAST.CDS.2595

78. isotetradecanoyl-CDPdiacylglycerolsn-glycerol-3-phosphate 3-phosphatidyltransferase (PGSAI14)
   CDP-1,2-diisotetradecanoylglycerol (12-methyl-tridecanoyl, iso-C14) + Glycerol 3-phosphate => CMP + H+ + Phosphatidylglycerophosphate (12-methyltridecanoyl, iso-C14)  (cytosol)
   Genes: Psychrobacter_sp._S7_bc06__testmultiplegenomes.RAST.CDS.215

79. isotetradecanoyl-Phosphatidylglycerophosphate phosphohydrolase (PGPPI14)
   H2O + Phosphatidylglycerophosphate (12-methyltridecanoyl, iso-C14) => Phosphatidylglycerol (12-methyltridecanoyl, iso-C14) + phosphate  (cytosol)
   Genes: Psychrobacter_sp._S7_bc06__testmultiplegenomes.RAST.CDS.2595

80. isopentadecanoyl-CDPdiacylglycerolsn-glycerol-3-phosphate 3-phosphatidyltransferase (PGSAI15)
   CDP-1,2-diisopentadecanoylglycerol (13-methyl-tetradecanoyl, iso-C15) + Glycerol 3-phosphate => CMP + H+ + Phosphatidylglycerophosphate (13-methyltetradecanoyl, iso-C15)  (cytosol)
   Genes: Psychrobacter_sp._S7_bc06__testmultiplegenomes.RAST.CDS.215

81. isopentadecanoyl-Phosphatidylglycerophosphate phosphohydrolase (PGPPI15)
   H2O + Phosphatidylglycerophosphate (13-methyltetradecanoyl, iso-C15) => Phosphatidylglycerol (13-methyltetradecanoyl, iso-C15) + phosphate  (cytosol)
   Genes: Psychrobacter_sp._S7_bc06__testmultiplegenomes.RAST.CDS.2595